SRR9220656.asm1 (Gibbons-Lab/2021_microbiome_course_data): Aromatic Acid Breakdown
Organism: an organism or community that the file does not name
4 reactions and 8 genes.
The model file names no subsystems; reactions are grouped by the subsystem or pathway that their identifiers have in BiGG, VMH, KEGG or MetaCyc, so a group may be only a fragment of its pathway.

- 3 Hydroxyphenylacetic acid C8H8O3 [periplasm] + H+ [periplasm] => 3 Hydroxyphenylacetic acid C8H8O3 [cytosol] + H+ [cytosol]. HPA permease, encoded by k141_53_32.
- 3 Hydroxyphenylacetic acid C8H8O3 + H+ + NADH + O2 => 3-4-Dihydroxyphenylacetate + H2O + NAD+ in the cytosol. HPA monooxygenase (EC 1.14.13.3, 1.14.14.9), encoded by k141_53_34 and k141_53_35.
- 5-Carboxy-2-oxohept-3-enedioate + H+ => 2-Hydroxyhepta-2-4-dienedioate + CO2 in the cytosol. OPET decarboxylase, encoded by k141_53_26.
- Phenylacetic acid [extracellular space] <=> Phenylacetic acid [periplasm]. Phenylacetic acid transport via outer membrane porin, encoded by k141_116_36 or k141_161_69 or k141_194_131 or k141_28_86.

Genes: k141_53_32, k141_53_34, k141_53_35, k141_53_26, k141_116_36, k141_161_69, k141_194_131, k141_28_86